Folate Biosynthesis in Sinorhizobium meliloti 1021
Subsystem of File_S2 (pvilaca/metabolicmodels), a genome-scale metabolic model of Sinorhizobium meliloti 1021. It holds 6 reactions and 6 genes.

1. GTP cyclohydrolase I (GTPCI), EC 3.5.4.16
   GTP + H2O → 2-Amino-4-hydroxy-6-(erythro-1,2,3-trihydroxypropyl)dihydropteridine triphosphate + Formate + H+  (cytosol)
   Genes: SMc01005

2. Dihydroneopterin dephosphorylase (DNPA), EC 3.1.3.1
   2-Amino-4-hydroxy-6-(erythro-1,2,3-trihydroxypropyl)dihydropteridine triphosphate + 2 H2O → Dihydroneopterin + H+ + Diphosphate + Phosphate  (cytosol)
   Genes: SMc03243

3. dihydroneopterin aldolase (DHNPA2), EC 4.1.2.25
   Dihydroneopterin → 6-hydroxymethyl dihydropterin + Glycolaldehyde  (cytosol)
   Genes: SMc00463

4. 6-hydroxymethyl-dihydropterin pyrophosphokinase (HPPK2), EC 2.7.6.3
   6-hydroxymethyl dihydropterin + ATP → 6-hydroxymethyl-dihydropterin pyrophosphate + AMP + H+  (cytosol)
   Genes: SMc00465

5. dihydropteroate synthase (DHPS2), EC 2.5.1.15
   4-Aminobenzoate + 6-hydroxymethyl-dihydropterin pyrophosphate → Dihydropteroate + Diphosphate  (cytosol)
   Genes: SMc00462

6. dihydrofolate synthase (DHFS), EC 6.3.2.12
   ATP + Dihydropteroate + L-Glutamate → ADP + 7,8-Dihydrofolate + H+ + Phosphate  (cytosol)
   Genes: SMc02763